# Taurine and hypotaurine metabolism - Aquimarina sp. AD1
KEGG pathway aqa00430
Organism: Aquimarina sp. AD1 (Prokaryotes > Bacteria > Bacteroidota > Aquimarina)
Projected from a reference pathway through KEGG orthologs, so not all of it need apply to this organism.
Class: Metabolism > Metabolism of other amino acids

Phosphate acetyltransferase-acetate kinase pathway, acetyl-CoA => acetate (module M00579, complete in this genome)
1) Acetyl-CoA <=> Acetyl phosphate. Acetyl-CoA + Orthophosphate <=> CoA + Acetyl phosphate (R00230, EC 2.3.1.8). Catalysed by phosphate acetyltransferase: D1815_08515.
2) Acetyl phosphate <=> Acetate. ATP + Acetate <=> ADP + Acetyl phosphate (R00315, EC 2.7.2.1). Catalysed by acetate kinase: D1815_08510.

Further reactions
  Taurine => 5-L-Glutamyl-taurine. (5-L-Glutamyl)-peptide + Taurine <=> Peptide + 5-L-Glutamyl-taurine (R01687, EC 2.3.2.2). Catalysed by gamma-glutamyltranspeptidase / glutathione hydrolase: ggt (D1815_08345).
  L-Alanine <=> Pyruvate. L-Alanine + NAD+ + H2O <=> Pyruvate + Ammonia + NADH + H+ (R00396, EC 1.4.1.1). Catalysed by alanine dehydrogenase: D1815_04285, ald (D1815_14840).

Modules complete in this genome
  Phosphate acetyltransferase-acetate kinase pathway, acetyl-CoA => acetate (M00579)
